One subsystem of Model Exported from COBRA Toolbox (hongzhonglu/yeast_GEM_multi_omics_analysis), a genome-scale metabolic model of Saccharomyces cerevisiae S288C: 7 reactions and 6 genes.

reaction | equation | compartment | EC | gene rule | PMID
ornithine carbamoyltransferase | carbamoyl phosphate + ornithine → H+ + L-citrulline + phosphate | cytoplasm | - | ARG3 [YJL088W] | -
argininosuccinate synthase | ATP + L-aspartate + L-citrulline ⇌ (N(omega)-L-arginino)succinic acid + AMP + diphosphate + H+ | cytoplasm | - | ARG1 [YOL058W] | -
argininosuccinate lyase | (N(omega)-L-arginino)succinic acid ⇌ fumarate + L-arginine | cytoplasm | - | ARG4 [YHR018C] | -
acetylglutamate kinase | ATP + N-acetyl-L-glutamate → ADP + N-acetyl-L-gamma-glutamyl phosphate | cytoplasm | - | ARG56 [YER069W] | -
N-acetyl-g-glutamyl-phosphate reductase | H+ + N-acetyl-L-gamma-glutamyl phosphate + NADPH → 2-acetamido-5-oxopentanoate + NADP(+) + phosphate | cytoplasm | - | ARG56 [YER069W] | -
acteylornithine transaminase | 2-acetamido-5-oxopentanoate + L-glutamate → 2-oxoglutarate + N(2)-acetyl-L-ornithine | cytoplasm | - | ARG8 [YOL140W] | -
ornithine transacetylase | L-glutamate + N(2)-acetyl-L-ornithine → N-acetyl-L-glutamate + ornithine | cytoplasm | - | ARG7 [YMR062C] | -

Genes: ARG56, ARG8, ARG4, ARG1, ARG3, ARG7

Subsystem: Arginine biosynthesis